One subsystem of ecMouseGEM_batch (ecModels, model), a genome-scale metabolic model of an organism that the file does not name: 400 reactions and 105 genes (part 2 of 2).

reaction | equation | compartment | EC | gene rule | PMID
(No1) | 1-phosphatidyl-1D-myo-inositol-5-phosphate + H2O + 1.0767e-06 prot_O08586 → PI pool + Pi | cytosol | - | Pten | -
(No1) | 1-phosphatidyl-1D-myo-inositol-5-phosphate + ATP + 5.2214e-06 prot_Q6PF93 → 1-phosphatidyl-myo-inositol-3,5-bisphosphate + ADP + H+ | cytosol | - | Pik3c3 | -
(No1) | 1-phosphatidyl-1D-myo-inositol-5-phosphate + ATP + 5.2214e-06 prot_Q6PF93 → ADP + H+ + phosphatidylinositol-3,5-bisphosphate | cytosol | - | Pik3c3 | -
(arm) | H2O + phosphatidylinositol-3,5-bisphosphate → pmet_MA-R06591 | cytosol | - | Ctdspl2 or Dusp11 or Fig4 or Inpp5f or Inppl1 or Mdp1 or Mtmr1 or Mtmr14 or Mtmr2 or Mtmr6 or Mtmr7 or Nt5c or Nt5dc3 or Nt5m or Phpt1 or Plpp6 or Plpp7 or Plppr5 or Pmpca or Ptpdc1 or Ptprq or Sacm1l or Sgpp1 or Sgpp2 or Tns2 | -
(No1) | 0.00023148 prot_Q8BG15 + pmet_MA-R06591 → 1-phosphatidyl-1D-myo-inositol-5-phosphate + Pi | cytosol | - | Ctdspl2 | -
(No2) | 0.00023148 prot_Q6NXK5 + pmet_MA-R06591 → 1-phosphatidyl-1D-myo-inositol-5-phosphate + Pi | cytosol | - | Dusp11 | -
(No3) | 0.00023148 prot_Q91WF7 + pmet_MA-R06591 → 1-phosphatidyl-1D-myo-inositol-5-phosphate + Pi | cytosol | - | Fig4 | -
(No4) | 0.0005787 prot_Q8CDA1 + pmet_MA-R06591 → 1-phosphatidyl-1D-myo-inositol-5-phosphate + Pi | cytosol | - | Inpp5f | -
(No5) | 0.00023148 prot_Q6P549 + pmet_MA-R06591 → 1-phosphatidyl-1D-myo-inositol-5-phosphate + Pi | cytosol | - | Inppl1 | -
(No6) | 1.0767e-06 prot_Q9D967 + pmet_MA-R06591 → 1-phosphatidyl-1D-myo-inositol-5-phosphate + Pi | cytosol | - | Mdp1 | -
(No7) | 0.00023148 prot_Q9Z2C4 + pmet_MA-R06591 → 1-phosphatidyl-1D-myo-inositol-5-phosphate + Pi | cytosol | - | Mtmr1 | -
(No8) | 0.00023148 prot_Q8VEL2 + pmet_MA-R06591 → 1-phosphatidyl-1D-myo-inositol-5-phosphate + Pi | cytosol | - | Mtmr14 | -
(No9) | 0.00023148 prot_Q9Z2D1 + pmet_MA-R06591 → 1-phosphatidyl-1D-myo-inositol-5-phosphate + Pi | cytosol | - | Mtmr2 | -
(No10) | 0.00023148 prot_Q8VE11 + pmet_MA-R06591 → 1-phosphatidyl-1D-myo-inositol-5-phosphate + Pi | cytosol | - | Mtmr6 | -
(No11) | 0.00023148 prot_Q9Z2C9 + pmet_MA-R06591 → 1-phosphatidyl-1D-myo-inositol-5-phosphate + Pi | cytosol | - | Mtmr7 | -
(No12) | 0.00023148 prot_Q9JM14 + pmet_MA-R06591 → 1-phosphatidyl-1D-myo-inositol-5-phosphate + Pi | cytosol | - | Nt5c | -
(No13) | 0.00023148 prot_Q3UHB1 + pmet_MA-R06591 → 1-phosphatidyl-1D-myo-inositol-5-phosphate + Pi | cytosol | - | Nt5dc3 | -
(No14) | 0.00023148 prot_Q8VCE6 + pmet_MA-R06591 → 1-phosphatidyl-1D-myo-inositol-5-phosphate + Pi | cytosol | - | Nt5m | -
(No15) | 8.3417e-09 prot_Q9DAK9 + pmet_MA-R06591 → 1-phosphatidyl-1D-myo-inositol-5-phosphate + Pi | cytosol | - | Phpt1 | -
(No16) | 0.00023148 prot_Q9D4F2 + pmet_MA-R06591 → 1-phosphatidyl-1D-myo-inositol-5-phosphate + Pi | cytosol | - | Plpp6 | -
(No17) | 1.0767e-06 prot_Q91WB2 + pmet_MA-R06591 → 1-phosphatidyl-1D-myo-inositol-5-phosphate + Pi | cytosol | - | Plpp7 | -
(No18) | 0.00023148 prot_Q8BJ52 + pmet_MA-R06591 → 1-phosphatidyl-1D-myo-inositol-5-phosphate + Pi | cytosol | - | Plppr5 | -
(No19) | 1.0767e-06 prot_Q9DC61 + pmet_MA-R06591 → 1-phosphatidyl-1D-myo-inositol-5-phosphate + Pi | cytosol | - | Pmpca | -
(No20) | 0.00023148 prot_Q6NZK8 + pmet_MA-R06591 → 1-phosphatidyl-1D-myo-inositol-5-phosphate + Pi | cytosol | - | Ptpdc1 | -
(No21) | 1.0767e-06 prot_P0C5E4 + pmet_MA-R06591 → 1-phosphatidyl-1D-myo-inositol-5-phosphate + Pi | cytosol | - | Ptprq | -
(No22) | 0.00023148 prot_Q9EP69 + pmet_MA-R06591 → 1-phosphatidyl-1D-myo-inositol-5-phosphate + Pi | cytosol | - | Sacm1l | -
(No23) | 0.00023148 prot_Q9JI99 + pmet_MA-R06591 → 1-phosphatidyl-1D-myo-inositol-5-phosphate + Pi | cytosol | - | Sgpp1 | -
(No24) | 0.00023148 prot_Q810K3 + pmet_MA-R06591 → 1-phosphatidyl-1D-myo-inositol-5-phosphate + Pi | cytosol | - | Sgpp2 | -
(No25) | 1.0767e-06 prot_Q8CGB6 + pmet_MA-R06591 → 1-phosphatidyl-1D-myo-inositol-5-phosphate + Pi | cytosol | - | Tns2 | -
(arm) | ATP + phosphatidylinositol-3,5-bisphosphate → pmet_MA-R06595 | cytosol | - | Pip5k1a or Pip5k1b or Pip5k1c or Pip5kl1 | -
(No1) | 5.2214e-06 prot_P70182 + pmet_MA-R06595 → ADP + H+ + phosphatidylinositol-3,4,5-trisphosphate | cytosol | - | Pip5k1a | -
(No1) | H2O + phosphatidylinositol-3,4,5-trisphosphate + 1.0767e-06 prot_O08586 → phosphatidylinositol-4,5-bisphosphate + Pi | cytosol | - | Pten | -
(arm) | ATP + phosphatidylinositol-4,5-bisphosphate → pmet_MA-R06555 | cytosol | - | Hcst or Pik3cb or Pik3cd or Pik3cg or Pik3r2 or Pik3r3 or Pik3r5 or Pik3r6 or (Pik3ca and Pik3r1) | -
(No1) | pmet_MA-R06555 + 5.2214e-06 prot_Q9QUJ0 → ADP + H+ + phosphatidylinositol-3,4,5-trisphosphate | cytosol | - | Hcst | -
(arm) | H2O + phosphatidylinositol-3,4,5-trisphosphate → pmet_MA-R06557 | cytosol | - | Asb12 or Ctdspl2 or Dusp11 or Fig4 or Inpp5f or Inppl1 or Mdp1 or Mtmr1 or Mtmr14 or Mtmr2 or Mtmr6 or Mtmr7 or Nt5c or Nt5dc3 or Nt5m or Phpt1 or Plpp6 or Plpp7 or Plppr5 or Pmpca or Ptpdc1 or Ptprq or Sacm1l or Sgpp1 or Sgpp2 or Tns2 | -
(No1) | 1.0767e-06 prot_Q9D738 + pmet_MA-R06557 → 1-phosphatidyl-1D-myo-inositol-3,4-bisphosphate + Pi | cytosol | - | Asb12 | -
(arm) | 1-phosphatidyl-1D-myo-inositol-3,4-bisphosphate + ATP → pmet_MA-R06592 | cytosol | - | Pip5k1a or Pip5k1b or Pip5k1c or Pip5kl1 | -
(No1) | 5.2214e-06 prot_P70182 + pmet_MA-R06592 → ADP + H+ + phosphatidylinositol-3,4,5-trisphosphate | cytosol | - | Pip5k1a | -
(No1) | H2O + phosphatidylinositol-3,4,5-trisphosphate + 1.0767e-06 prot_O08586 → phosphatidylinositol-3,5-bisphosphate + Pi | cytosol | - | Pten | -
(No2) | 5.2214e-06 prot_P70181 + pmet_MA-R06592 → ADP + H+ + phosphatidylinositol-3,4,5-trisphosphate | cytosol | - | Pip5k1b | -
(No3) | 5.2214e-06 prot_O70161 + pmet_MA-R06592 → ADP + H+ + phosphatidylinositol-3,4,5-trisphosphate | cytosol | - | Pip5k1c | -
(No4) | 5.2214e-06 prot_Q6U7H8 + pmet_MA-R06592 → ADP + H+ + phosphatidylinositol-3,4,5-trisphosphate | cytosol | - | Pip5kl1 | -
(No2) | 0.00023148 prot_Q8BG15 + pmet_MA-R06557 → 1-phosphatidyl-1D-myo-inositol-3,4-bisphosphate + Pi | cytosol | - | Ctdspl2 | -
(No3) | 0.00023148 prot_Q6NXK5 + pmet_MA-R06557 → 1-phosphatidyl-1D-myo-inositol-3,4-bisphosphate + Pi | cytosol | - | Dusp11 | -
(No4) | 0.00023148 prot_Q91WF7 + pmet_MA-R06557 → 1-phosphatidyl-1D-myo-inositol-3,4-bisphosphate + Pi | cytosol | - | Fig4 | -
(No5) | 0.0005787 prot_Q8CDA1 + pmet_MA-R06557 → 1-phosphatidyl-1D-myo-inositol-3,4-bisphosphate + Pi | cytosol | - | Inpp5f | -
(No6) | 0.00023148 prot_Q6P549 + pmet_MA-R06557 → 1-phosphatidyl-1D-myo-inositol-3,4-bisphosphate + Pi | cytosol | - | Inppl1 | -
(No7) | 1.0767e-06 prot_Q9D967 + pmet_MA-R06557 → 1-phosphatidyl-1D-myo-inositol-3,4-bisphosphate + Pi | cytosol | - | Mdp1 | -
(No8) | 0.00023148 prot_Q9Z2C4 + pmet_MA-R06557 → 1-phosphatidyl-1D-myo-inositol-3,4-bisphosphate + Pi | cytosol | - | Mtmr1 | -
(No9) | 0.00023148 prot_Q8VEL2 + pmet_MA-R06557 → 1-phosphatidyl-1D-myo-inositol-3,4-bisphosphate + Pi | cytosol | - | Mtmr14 | -
(No10) | 0.00023148 prot_Q9Z2D1 + pmet_MA-R06557 → 1-phosphatidyl-1D-myo-inositol-3,4-bisphosphate + Pi | cytosol | - | Mtmr2 | -
(No11) | 0.00023148 prot_Q8VE11 + pmet_MA-R06557 → 1-phosphatidyl-1D-myo-inositol-3,4-bisphosphate + Pi | cytosol | - | Mtmr6 | -
(No12) | 0.00023148 prot_Q9Z2C9 + pmet_MA-R06557 → 1-phosphatidyl-1D-myo-inositol-3,4-bisphosphate + Pi | cytosol | - | Mtmr7 | -
(No13) | 0.00023148 prot_Q9JM14 + pmet_MA-R06557 → 1-phosphatidyl-1D-myo-inositol-3,4-bisphosphate + Pi | cytosol | - | Nt5c | -
(No14) | 0.00023148 prot_Q3UHB1 + pmet_MA-R06557 → 1-phosphatidyl-1D-myo-inositol-3,4-bisphosphate + Pi | cytosol | - | Nt5dc3 | -
(No15) | 0.00023148 prot_Q8VCE6 + pmet_MA-R06557 → 1-phosphatidyl-1D-myo-inositol-3,4-bisphosphate + Pi | cytosol | - | Nt5m | -
(No16) | 8.3417e-09 prot_Q9DAK9 + pmet_MA-R06557 → 1-phosphatidyl-1D-myo-inositol-3,4-bisphosphate + Pi | cytosol | - | Phpt1 | -
(No17) | 0.00023148 prot_Q9D4F2 + pmet_MA-R06557 → 1-phosphatidyl-1D-myo-inositol-3,4-bisphosphate + Pi | cytosol | - | Plpp6 | -
(No18) | 1.0767e-06 prot_Q91WB2 + pmet_MA-R06557 → 1-phosphatidyl-1D-myo-inositol-3,4-bisphosphate + Pi | cytosol | - | Plpp7 | -
(No19) | 0.00023148 prot_Q8BJ52 + pmet_MA-R06557 → 1-phosphatidyl-1D-myo-inositol-3,4-bisphosphate + Pi | cytosol | - | Plppr5 | -
(No20) | 1.0767e-06 prot_Q9DC61 + pmet_MA-R06557 → 1-phosphatidyl-1D-myo-inositol-3,4-bisphosphate + Pi | cytosol | - | Pmpca | -
(No21) | 0.00023148 prot_Q6NZK8 + pmet_MA-R06557 → 1-phosphatidyl-1D-myo-inositol-3,4-bisphosphate + Pi | cytosol | - | Ptpdc1 | -
(No22) | 1.0767e-06 prot_P0C5E4 + pmet_MA-R06557 → 1-phosphatidyl-1D-myo-inositol-3,4-bisphosphate + Pi | cytosol | - | Ptprq | -
(No23) | 0.00023148 prot_Q9EP69 + pmet_MA-R06557 → 1-phosphatidyl-1D-myo-inositol-3,4-bisphosphate + Pi | cytosol | - | Sacm1l | -
(No24) | 0.00023148 prot_Q9JI99 + pmet_MA-R06557 → 1-phosphatidyl-1D-myo-inositol-3,4-bisphosphate + Pi | cytosol | - | Sgpp1 | -
(No25) | 0.00023148 prot_Q810K3 + pmet_MA-R06557 → 1-phosphatidyl-1D-myo-inositol-3,4-bisphosphate + Pi | cytosol | - | Sgpp2 | -
(No26) | 1.0767e-06 prot_Q8CGB6 + pmet_MA-R06557 → 1-phosphatidyl-1D-myo-inositol-3,4-bisphosphate + Pi | cytosol | - | Tns2 | -
(No2) | pmet_MA-R06555 + 5.2214e-06 prot_Q8BTI9 → ADP + H+ + phosphatidylinositol-3,4,5-trisphosphate | cytosol | - | Pik3cb | -
(No3) | pmet_MA-R06555 + 5.2214e-06 prot_O35904 → ADP + H+ + phosphatidylinositol-3,4,5-trisphosphate | cytosol | - | Pik3cd | -
(No4) | pmet_MA-R06555 + 5.2214e-06 prot_Q9JHG7 → ADP + H+ + phosphatidylinositol-3,4,5-trisphosphate | cytosol | - | Pik3cg | -
(No5) | pmet_MA-R06555 + 5.2214e-06 prot_O08908 → ADP + H+ + phosphatidylinositol-3,4,5-trisphosphate | cytosol | - | Pik3r2 | -
(No6) | pmet_MA-R06555 + 5.2214e-06 prot_Q64143 → ADP + H+ + phosphatidylinositol-3,4,5-trisphosphate | cytosol | - | Pik3r3 | -
(No7) | 5.2214e-06 prot_Q5SW28 + pmet_MA-R06555 → ADP + H+ + phosphatidylinositol-3,4,5-trisphosphate | cytosol | - | Pik3r5 | -
(No8) | pmet_MA-R06555 + 5.2214e-06 prot_Q3U6Q4 → ADP + H+ + phosphatidylinositol-3,4,5-trisphosphate | cytosol | - | Pik3r6 | -
(No9) | pmet_MA-R06555 + 5.2214e-06 prot_P26450 + 5.2214e-06 prot_P42337 → ADP + H+ + phosphatidylinositol-3,4,5-trisphosphate | cytosol | - | Pik3ca and Pik3r1 | -
(arm) | H2O + phosphatidylinositol-4,5-bisphosphate → pmet_MA-R06559 | cytosol | - | Plcb1 or Plcb2 or Plcb3 or Plcb4 or Plcd1 or Plcd3 or Plcd4 or Plce1 or Plcg1 or Plcg2 or Plch1 or Plch2 or Plcl1 or Plcl2 or Plcxd2 or Plcz1 | -
(No1) | 2.9551e-07 prot_Q9Z1B3 + pmet_MA-R06559 → 1,2-diacylglycerol-LD-PI pool + D-myo-inositol-1,4,5-trisphosphate + H+ | cytosol | - | Plcb1 | -
(No2) | 2.9551e-07 prot_A3KGF7 + pmet_MA-R06559 → 1,2-diacylglycerol-LD-PI pool + D-myo-inositol-1,4,5-trisphosphate + H+ | cytosol | - | Plcb2 | -
(No3) | 2.9551e-07 prot_P51432 + pmet_MA-R06559 → 1,2-diacylglycerol-LD-PI pool + D-myo-inositol-1,4,5-trisphosphate + H+ | cytosol | - | Plcb3 | -
(No4) | 2.9551e-07 prot_Q8R3B1 + pmet_MA-R06559 → 1,2-diacylglycerol-LD-PI pool + D-myo-inositol-1,4,5-trisphosphate + H+ | cytosol | - | Plcd1 | -
(No5) | 2.9551e-07 prot_Q8K2J0 + pmet_MA-R06559 → 1,2-diacylglycerol-LD-PI pool + D-myo-inositol-1,4,5-trisphosphate + H+ | cytosol | - | Plcd3 | -
(No6) | 2.9551e-07 prot_Q8K3R3 + pmet_MA-R06559 → 1,2-diacylglycerol-LD-PI pool + D-myo-inositol-1,4,5-trisphosphate + H+ | cytosol | - | Plcd4 | -
(No7) | 2.9551e-07 prot_Q8K4S1 + pmet_MA-R06559 → 1,2-diacylglycerol-LD-PI pool + D-myo-inositol-1,4,5-trisphosphate + H+ | cytosol | - | Plce1 | -
(No8) | 2.9551e-07 prot_Q62077 + pmet_MA-R06559 → 1,2-diacylglycerol-LD-PI pool + D-myo-inositol-1,4,5-trisphosphate + H+ | cytosol | - | Plcg1 | -
(No9) | 2.9551e-07 prot_Q8CIH5 + pmet_MA-R06559 → 1,2-diacylglycerol-LD-PI pool + D-myo-inositol-1,4,5-trisphosphate + H+ | cytosol | - | Plcg2 | -
(No10) | 2.9551e-07 prot_Q4KWH5 + pmet_MA-R06559 → 1,2-diacylglycerol-LD-PI pool + D-myo-inositol-1,4,5-trisphosphate + H+ | cytosol | - | Plch1 | -
(No11) | 2.9551e-07 prot_A2AP18 + pmet_MA-R06559 → 1,2-diacylglycerol-LD-PI pool + D-myo-inositol-1,4,5-trisphosphate + H+ | cytosol | - | Plch2 | -
(No12) | 2.9551e-07 prot_Q3USB7 + pmet_MA-R06559 → 1,2-diacylglycerol-LD-PI pool + D-myo-inositol-1,4,5-trisphosphate + H+ | cytosol | - | Plcl1 | -
(No13) | 2.9551e-07 prot_Q8K394 + pmet_MA-R06559 → 1,2-diacylglycerol-LD-PI pool + D-myo-inositol-1,4,5-trisphosphate + H+ | cytosol | - | Plcl2 | -
(No14) | 2.9551e-07 prot_B2RXA1 + pmet_MA-R06559 → 1,2-diacylglycerol-LD-PI pool + D-myo-inositol-1,4,5-trisphosphate + H+ | cytosol | - | Plcxd2 | -
(No15) | 2.9551e-07 prot_Q8K4D7 + pmet_MA-R06559 → 1,2-diacylglycerol-LD-PI pool + D-myo-inositol-1,4,5-trisphosphate + H+ | cytosol | - | Plcz1 | -
(No2) | 5.2214e-06 prot_P70181 + pmet_MA-R06595 → ADP + H+ + phosphatidylinositol-3,4,5-trisphosphate | cytosol | - | Pip5k1b | -
(No3) | 5.2214e-06 prot_O70161 + pmet_MA-R06595 → ADP + H+ + phosphatidylinositol-3,4,5-trisphosphate | cytosol | - | Pip5k1c | -
(No4) | 5.2214e-06 prot_Q6U7H8 + pmet_MA-R06595 → ADP + H+ + phosphatidylinositol-3,4,5-trisphosphate | cytosol | - | Pip5kl1 | -
(No2) | pmet_MA-R06553 + 0.00023148 prot_Q9CZX7 → 1-phosphatidyl-1D-myo-inositol-5-phosphate + Pi | cytosol | - | Pip4p2 | -
(No2) | pmet_MA-R06551 + 5.2214e-06 prot_P70181 → ADP + H+ + phosphatidylinositol-4,5-bisphosphate | cytosol | - | Pip5k1b | -
(No3) | pmet_MA-R06551 + 5.2214e-06 prot_O70161 → ADP + H+ + phosphatidylinositol-4,5-bisphosphate | cytosol | - | Pip5k1c | -
(No4) | pmet_MA-R06551 + 5.2214e-06 prot_Q6U7H8 → ADP + H+ + phosphatidylinositol-4,5-bisphosphate | cytosol | - | Pip5kl1 | -
(arm) | 1-phosphatidyl-1D-myo-inositol-4-phosphate + H2O → pmet_MA-R08822 | cytosol | - | Plcb1 or Plcb2 or Plcb3 or Plcb4 or Plcd1 or Plcd3 or Plcd4 or Plce1 or Plcg1 or Plcg2 or Plch1 or Plch2 or Plcl1 or Plcl2 or Plcxd2 or Plcz1 | -
(No1) | 2.9551e-07 prot_Q9Z1B3 + pmet_MA-R08822 → 1,2-diacylglycerol-LD-PI pool + 1D-myo-inositol-1,4-bisphosphate + H+ | cytosol | - | Plcb1 | -
(No2) | 2.9551e-07 prot_A3KGF7 + pmet_MA-R08822 → 1,2-diacylglycerol-LD-PI pool + 1D-myo-inositol-1,4-bisphosphate + H+ | cytosol | - | Plcb2 | -
(No3) | 2.9551e-07 prot_P51432 + pmet_MA-R08822 → 1,2-diacylglycerol-LD-PI pool + 1D-myo-inositol-1,4-bisphosphate + H+ | cytosol | - | Plcb3 | -
(No4) | 2.9551e-07 prot_Q8R3B1 + pmet_MA-R08822 → 1,2-diacylglycerol-LD-PI pool + 1D-myo-inositol-1,4-bisphosphate + H+ | cytosol | - | Plcd1 | -
(No5) | 2.9551e-07 prot_Q8K2J0 + pmet_MA-R08822 → 1,2-diacylglycerol-LD-PI pool + 1D-myo-inositol-1,4-bisphosphate + H+ | cytosol | - | Plcd3 | -
(No6) | 2.9551e-07 prot_Q8K3R3 + pmet_MA-R08822 → 1,2-diacylglycerol-LD-PI pool + 1D-myo-inositol-1,4-bisphosphate + H+ | cytosol | - | Plcd4 | -
(No7) | 2.9551e-07 prot_Q8K4S1 + pmet_MA-R08822 → 1,2-diacylglycerol-LD-PI pool + 1D-myo-inositol-1,4-bisphosphate + H+ | cytosol | - | Plce1 | -
(No8) | 2.9551e-07 prot_Q62077 + pmet_MA-R08822 → 1,2-diacylglycerol-LD-PI pool + 1D-myo-inositol-1,4-bisphosphate + H+ | cytosol | - | Plcg1 | -
(No9) | 2.9551e-07 prot_Q8CIH5 + pmet_MA-R08822 → 1,2-diacylglycerol-LD-PI pool + 1D-myo-inositol-1,4-bisphosphate + H+ | cytosol | - | Plcg2 | -
(No10) | 2.9551e-07 prot_Q4KWH5 + pmet_MA-R08822 → 1,2-diacylglycerol-LD-PI pool + 1D-myo-inositol-1,4-bisphosphate + H+ | cytosol | - | Plch1 | -
(No11) | 2.9551e-07 prot_A2AP18 + pmet_MA-R08822 → 1,2-diacylglycerol-LD-PI pool + 1D-myo-inositol-1,4-bisphosphate + H+ | cytosol | - | Plch2 | -
(No12) | 2.9551e-07 prot_Q3USB7 + pmet_MA-R08822 → 1,2-diacylglycerol-LD-PI pool + 1D-myo-inositol-1,4-bisphosphate + H+ | cytosol | - | Plcl1 | -
(No13) | 2.9551e-07 prot_Q8K394 + pmet_MA-R08822 → 1,2-diacylglycerol-LD-PI pool + 1D-myo-inositol-1,4-bisphosphate + H+ | cytosol | - | Plcl2 | -
(No14) | 2.9551e-07 prot_B2RXA1 + pmet_MA-R08822 → 1,2-diacylglycerol-LD-PI pool + 1D-myo-inositol-1,4-bisphosphate + H+ | cytosol | - | Plcxd2 | -
(No15) | 2.9551e-07 prot_Q8K4D7 + pmet_MA-R08822 → 1,2-diacylglycerol-LD-PI pool + 1D-myo-inositol-1,4-bisphosphate + H+ | cytosol | - | Plcz1 | -
(No2) | 5.2214e-06 prot_P70181 + pmet_MA-R08813 → 1-phosphatidyl-1D-myo-inositol-3,4-bisphosphate + ADP + H+ | cytosol | - | Pip5k1b | -
(No3) | 5.2214e-06 prot_O70161 + pmet_MA-R08813 → 1-phosphatidyl-1D-myo-inositol-3,4-bisphosphate + ADP + H+ | cytosol | - | Pip5k1c | -
(No4) | 5.2214e-06 prot_Q6U7H8 + pmet_MA-R08813 → 1-phosphatidyl-1D-myo-inositol-3,4-bisphosphate + ADP + H+ | cytosol | - | Pip5kl1 | -
(arm) | 1-phosphatidyl-1D-myo-inositol-3-phosphate + ATP → pmet_MA-R08815 | cytosol | - | Pip5k1a or Pip5k1b or Pip5k1c or Pip5kl1 | -
(No1) | 5.2214e-06 prot_P70182 + pmet_MA-R08815 → ADP + H+ + phosphatidylinositol-3,5-bisphosphate | cytosol | - | Pip5k1a | -
(No2) | 5.2214e-06 prot_P70181 + pmet_MA-R08815 → ADP + H+ + phosphatidylinositol-3,5-bisphosphate | cytosol | - | Pip5k1b | -
(No3) | 5.2214e-06 prot_O70161 + pmet_MA-R08815 → ADP + H+ + phosphatidylinositol-3,5-bisphosphate | cytosol | - | Pip5k1c | -
(No4) | 5.2214e-06 prot_Q6U7H8 + pmet_MA-R08815 → ADP + H+ + phosphatidylinositol-3,5-bisphosphate | cytosol | - | Pip5kl1 | -
(No2) | pmet_MA-R06545 + 0.00023148 prot_Q8BG15 → 1-phosphatidyl-1D-myo-inositol-3-phosphate + Pi | cytosol | - | Ctdspl2 | -
(No3) | 0.00023148 prot_Q6NXK5 + pmet_MA-R06545 → 1-phosphatidyl-1D-myo-inositol-3-phosphate + Pi | cytosol | - | Dusp11 | -
(No4) | pmet_MA-R06545 + 0.00023148 prot_Q91WF7 → 1-phosphatidyl-1D-myo-inositol-3-phosphate + Pi | cytosol | - | Fig4 | -
(No5) | pmet_MA-R06545 + 0.0005787 prot_Q8CDA1 → 1-phosphatidyl-1D-myo-inositol-3-phosphate + Pi | cytosol | - | Inpp5f | -
(No6) | pmet_MA-R06545 + 0.00023148 prot_Q6P549 → 1-phosphatidyl-1D-myo-inositol-3-phosphate + Pi | cytosol | - | Inppl1 | -
(No7) | pmet_MA-R06545 + 1.0767e-06 prot_Q9D967 → 1-phosphatidyl-1D-myo-inositol-3-phosphate + Pi | cytosol | - | Mdp1 | -
(No8) | pmet_MA-R06545 + 0.00023148 prot_Q9Z2C4 → 1-phosphatidyl-1D-myo-inositol-3-phosphate + Pi | cytosol | - | Mtmr1 | -
(No9) | pmet_MA-R06545 + 0.00023148 prot_Q8VEL2 → 1-phosphatidyl-1D-myo-inositol-3-phosphate + Pi | cytosol | - | Mtmr14 | -
(No10) | pmet_MA-R06545 + 0.00023148 prot_Q9Z2D1 → 1-phosphatidyl-1D-myo-inositol-3-phosphate + Pi | cytosol | - | Mtmr2 | -
(No11) | pmet_MA-R06545 + 0.00023148 prot_Q8VE11 → 1-phosphatidyl-1D-myo-inositol-3-phosphate + Pi | cytosol | - | Mtmr6 | -
(No12) | pmet_MA-R06545 + 0.00023148 prot_Q9Z2C9 → 1-phosphatidyl-1D-myo-inositol-3-phosphate + Pi | cytosol | - | Mtmr7 | -
(No13) | 0.00023148 prot_Q9JM14 + pmet_MA-R06545 → 1-phosphatidyl-1D-myo-inositol-3-phosphate + Pi | cytosol | - | Nt5c | -
(No14) | pmet_MA-R06545 + 0.00023148 prot_Q3UHB1 → 1-phosphatidyl-1D-myo-inositol-3-phosphate + Pi | cytosol | - | Nt5dc3 | -
(No15) | 0.00023148 prot_Q8VCE6 + pmet_MA-R06545 → 1-phosphatidyl-1D-myo-inositol-3-phosphate + Pi | cytosol | - | Nt5m | -
(No16) | pmet_MA-R06545 + 8.3417e-09 prot_Q9DAK9 → 1-phosphatidyl-1D-myo-inositol-3-phosphate + Pi | cytosol | - | Phpt1 | -
(No17) | pmet_MA-R06545 + 0.00023148 prot_Q9D4F2 → 1-phosphatidyl-1D-myo-inositol-3-phosphate + Pi | cytosol | - | Plpp6 | -
(No18) | pmet_MA-R06545 + 1.0767e-06 prot_Q91WB2 → 1-phosphatidyl-1D-myo-inositol-3-phosphate + Pi | cytosol | - | Plpp7 | -
(No19) | pmet_MA-R06545 + 0.00023148 prot_Q8BJ52 → 1-phosphatidyl-1D-myo-inositol-3-phosphate + Pi | cytosol | - | Plppr5 | -
(No20) | pmet_MA-R06545 + 1.0767e-06 prot_Q9DC61 → 1-phosphatidyl-1D-myo-inositol-3-phosphate + Pi | cytosol | - | Pmpca | -
(No21) | 0.00023148 prot_Q6NZK8 + pmet_MA-R06545 → 1-phosphatidyl-1D-myo-inositol-3-phosphate + Pi | cytosol | - | Ptpdc1 | -
(No22) | pmet_MA-R06545 + 1.0767e-06 prot_P0C5E4 → 1-phosphatidyl-1D-myo-inositol-3-phosphate + Pi | cytosol | - | Ptprq | -
(No23) | pmet_MA-R06545 + 0.00023148 prot_Q9EP69 → 1-phosphatidyl-1D-myo-inositol-3-phosphate + Pi | cytosol | - | Sacm1l | -
(No24) | 0.00023148 prot_Q9JI99 + pmet_MA-R06545 → 1-phosphatidyl-1D-myo-inositol-3-phosphate + Pi | cytosol | - | Sgpp1 | -
(No25) | pmet_MA-R06545 + 0.00023148 prot_Q810K3 → 1-phosphatidyl-1D-myo-inositol-3-phosphate + Pi | cytosol | - | Sgpp2 | -
(No26) | pmet_MA-R06545 + 1.0767e-06 prot_Q8CGB6 → 1-phosphatidyl-1D-myo-inositol-3-phosphate + Pi | cytosol | - | Tns2 | -
(No2) | pmet_MA-R06549 + 0.00023148 prot_Q6P1Y8 → 1-phosphatidyl-1D-myo-inositol-3-phosphate + Pi | cytosol | - | Inpp4b | -
(No2) | pmet_MA-R06548 + 5.2214e-06 prot_Q5SW28 → 1-phosphatidyl-1D-myo-inositol-3,4-bisphosphate + ADP + H+ | cytosol | - | Pik3r5 | -
(No3) | pmet_MA-R06548 + 5.2214e-06 prot_Q61194 → 1-phosphatidyl-1D-myo-inositol-3,4-bisphosphate + ADP + H+ | cytosol | - | Pik3c2a | -
(No2) | pmet_MA-R06552 + 0.00023148 prot_Q9JII1 → 1-phosphatidyl-1D-myo-inositol-4-phosphate + Pi | cytosol | - | Inpp5e | -
(No3) | pmet_MA-R06552 + 8.1699e-07 prot_Q6NVF0 → 1-phosphatidyl-1D-myo-inositol-4-phosphate + Pi | cytosol | - | Ocrl | -
(No4) | pmet_MA-R06552 + 0.00023148 prot_Q8CHC4 → 1-phosphatidyl-1D-myo-inositol-4-phosphate + Pi | cytosol | - | Synj1 | -
(No5) | pmet_MA-R06552 + 0.00023148 prot_Q9D2G5 → 1-phosphatidyl-1D-myo-inositol-4-phosphate + Pi | cytosol | - | Synj2 | -
(No2) | pmet_MA-R06554 + 0.026455 prot_Q80XI4 → ADP + H+ + phosphatidylinositol-4,5-bisphosphate | cytosol | - | Pip4k2b | -
(No3) | pmet_MA-R06554 + 0.026455 prot_Q91XU3 → ADP + H+ + phosphatidylinositol-4,5-bisphosphate | cytosol | - | Pip4k2c | -
(No2) | 5.2214e-06 prot_P70181 + pmet_MA-R06579 → 1-phosphatidyl-1D-myo-inositol-5-phosphate + ADP + H+ | cytosol | - | Pip5k1b | -
(No3) | 5.2214e-06 prot_O70161 + pmet_MA-R06579 → 1-phosphatidyl-1D-myo-inositol-5-phosphate + ADP + H+ | cytosol | - | Pip5k1c | -
(No4) | 5.2214e-06 prot_Q6U7H8 + pmet_MA-R06579 → 1-phosphatidyl-1D-myo-inositol-5-phosphate + ADP + H+ | cytosol | - | Pip5kl1 | -
(No2) | 0.00023148 prot_Q6NXK5 + pmet_MA-R06547 → PI pool + Pi | cytosol | - | Dusp11 | -
(No3) | 0.00023148 prot_Q91WF7 + pmet_MA-R06547 → PI pool + Pi | cytosol | - | Fig4 | -
(No4) | 0.0005787 prot_Q8CDA1 + pmet_MA-R06547 → PI pool + Pi | cytosol | - | Inpp5f | -
(No5) | 0.00023148 prot_Q6P549 + pmet_MA-R06547 → PI pool + Pi | cytosol | - | Inppl1 | -
(No6) | 1.0767e-06 prot_Q9D967 + pmet_MA-R06547 → PI pool + Pi | cytosol | - | Mdp1 | -
(No7) | 0.00023148 prot_Q9Z2C4 + pmet_MA-R06547 → PI pool + Pi | cytosol | - | Mtmr1 | -
(No8) | 0.00023148 prot_Q8VEL2 + pmet_MA-R06547 → PI pool + Pi | cytosol | - | Mtmr14 | -
(No9) | 0.00023148 prot_Q9Z2D1 + pmet_MA-R06547 → PI pool + Pi | cytosol | - | Mtmr2 | -
(No10) | 0.00023148 prot_Q8VE11 + pmet_MA-R06547 → PI pool + Pi | cytosol | - | Mtmr6 | -
(No11) | 0.00023148 prot_Q9Z2C9 + pmet_MA-R06547 → PI pool + Pi | cytosol | - | Mtmr7 | -
(No12) | 0.00023148 prot_Q9JM14 + pmet_MA-R06547 → PI pool + Pi | cytosol | - | Nt5c | -
(No13) | 0.00023148 prot_Q3UHB1 + pmet_MA-R06547 → PI pool + Pi | cytosol | - | Nt5dc3 | -
(No14) | 0.00023148 prot_Q8VCE6 + pmet_MA-R06547 → PI pool + Pi | cytosol | - | Nt5m | -
(No15) | 8.3417e-09 prot_Q9DAK9 + pmet_MA-R06547 → PI pool + Pi | cytosol | - | Phpt1 | -
(No16) | 0.00023148 prot_Q9D4F2 + pmet_MA-R06547 → PI pool + Pi | cytosol | - | Plpp6 | -
(No17) | 1.0767e-06 prot_Q91WB2 + pmet_MA-R06547 → PI pool + Pi | cytosol | - | Plpp7 | -
(No18) | 0.00023148 prot_Q8BJ52 + pmet_MA-R06547 → PI pool + Pi | cytosol | - | Plppr5 | -
(No19) | 1.0767e-06 prot_Q9DC61 + pmet_MA-R06547 → PI pool + Pi | cytosol | - | Pmpca | -
(No20) | 0.00023148 prot_Q6NZK8 + pmet_MA-R06547 → PI pool + Pi | cytosol | - | Ptpdc1 | -
(No21) | 1.0767e-06 prot_P0C5E4 + pmet_MA-R06547 → PI pool + Pi | cytosol | - | Ptprq | -
(No22) | 0.00023148 prot_Q9EP69 + pmet_MA-R06547 → PI pool + Pi | cytosol | - | Sacm1l | -
(No23) | 0.00023148 prot_Q9JI99 + pmet_MA-R06547 → PI pool + Pi | cytosol | - | Sgpp1 | -
(No24) | 0.00023148 prot_Q810K3 + pmet_MA-R06547 → PI pool + Pi | cytosol | - | Sgpp2 | -
(No25) | 1.0767e-06 prot_Q8CGB6 + pmet_MA-R06547 → PI pool + Pi | cytosol | - | Tns2 | -
(No2) | pmet_MA-R06546 + 5.2214e-06 prot_Q8CBQ5 → 1-phosphatidyl-1D-myo-inositol-4-phosphate + ADP + H+ | cytosol | - | Pi4k2b | -
(No3) | pmet_MA-R06546 + 5.2214e-06 prot_E9Q3L2 → 1-phosphatidyl-1D-myo-inositol-4-phosphate + ADP + H+ | cytosol | - | Pi4ka | -
(No4) | pmet_MA-R06546 + 5.2214e-06 prot_Q8BKC8 → 1-phosphatidyl-1D-myo-inositol-4-phosphate + ADP + H+ | cytosol | - | Pi4kb | -
(No2) | pmet_MA-R06543 + 0.00023148 prot_Q80TA6 → PI pool + Pi | cytosol | - | Mtmr12 | -
(arm) | ATP + PI pool → pmet_MA-R06580 | Golgi apparatus | - | Pip5k1a or Pip5k1b or Pip5k1c or Pip5kl1 | -
(No1) | 5.2214e-06 prot_P70182 [cytosol] + pmet_MA-R06580 [Golgi apparatus] → 1-phosphatidyl-1D-myo-inositol-5-phosphate [Golgi apparatus] + ADP [Golgi apparatus] + H+ [Golgi apparatus] | several | - | Pip5k1a | -
(No1) | 1-phosphatidyl-1D-myo-inositol-5-phosphate [Golgi apparatus] + H2O [Golgi apparatus] + 1.0767e-06 prot_O08586 [cytosol] → PI pool [Golgi apparatus] + Pi [Golgi apparatus] | several | - | Pten | -
(No1) | 1-phosphatidyl-1D-myo-inositol-5-phosphate [Golgi apparatus] + ATP [Golgi apparatus] + 5.2214e-06 prot_Q6PF93 [cytosol] → 1-phosphatidyl-myo-inositol-3,5-bisphosphate [Golgi apparatus] + ADP [Golgi apparatus] + H+ [Golgi apparatus] | several | - | Pik3c3 | -
(No2) | 5.2214e-06 prot_P70181 [cytosol] + pmet_MA-R06580 [Golgi apparatus] → 1-phosphatidyl-1D-myo-inositol-5-phosphate [Golgi apparatus] + ADP [Golgi apparatus] + H+ [Golgi apparatus] | several | - | Pip5k1b | -
(No3) | 5.2214e-06 prot_O70161 [cytosol] + pmet_MA-R06580 [Golgi apparatus] → 1-phosphatidyl-1D-myo-inositol-5-phosphate [Golgi apparatus] + ADP [Golgi apparatus] + H+ [Golgi apparatus] | several | - | Pip5k1c | -
(No4) | 5.2214e-06 prot_Q6U7H8 [cytosol] + pmet_MA-R06580 [Golgi apparatus] → 1-phosphatidyl-1D-myo-inositol-5-phosphate [Golgi apparatus] + ADP [Golgi apparatus] + H+ [Golgi apparatus] | several | - | Pip5kl1 | -
(arm) | ATP + PI pool → pmet_MA-R06581 | endoplasmic reticulum | - | Pip5k1a or Pip5k1b or Pip5k1c or Pip5kl1 | -
(No1) | 5.2214e-06 prot_P70182 [cytosol] + pmet_MA-R06581 [endoplasmic reticulum] → 1-phosphatidyl-1D-myo-inositol-5-phosphate [endoplasmic reticulum] + ADP [endoplasmic reticulum] + H+ [endoplasmic reticulum] | several | - | Pip5k1a | -
(No1) | 1-phosphatidyl-1D-myo-inositol-5-phosphate [endoplasmic reticulum] + H2O [endoplasmic reticulum] + 1.0767e-06 prot_O08586 [cytosol] → PI pool [endoplasmic reticulum] + Pi [endoplasmic reticulum] | several | - | Pten | -
(arm) | ATP + PI pool → pmet_MA-R08827 | endoplasmic reticulum | - | Pik3c2g or (Pik3c2a and Pik3c2b) | -
(No1) | 5.2214e-06 prot_O70167 [cytosol] + pmet_MA-R08827 [endoplasmic reticulum] → 1-phosphatidyl-1D-myo-inositol-3-phosphate [endoplasmic reticulum] + ADP [endoplasmic reticulum] + H+ [endoplasmic reticulum] | several | - | Pik3c2g | -
(No2) | 5.2214e-06 prot_Q61194 [cytosol] + pmet_MA-R08827 [endoplasmic reticulum] → 1-phosphatidyl-1D-myo-inositol-3-phosphate [endoplasmic reticulum] + ADP [endoplasmic reticulum] + H+ [endoplasmic reticulum] | several | - | Pik3c2a | -
(No1) | 1-phosphatidyl-1D-myo-inositol-5-phosphate [endoplasmic reticulum] + ATP [endoplasmic reticulum] + 5.2214e-06 prot_Q6PF93 [cytosol] → 1-phosphatidyl-myo-inositol-3,5-bisphosphate [endoplasmic reticulum] + ADP [endoplasmic reticulum] + H+ [endoplasmic reticulum] | several | - | Pik3c3 | -
(arm) | 1-phosphatidyl-1D-myo-inositol-5-phosphate + ATP → pmet_MA-R08825 | endoplasmic reticulum | - | Pik3c2g or (Pik3c2a and Pik3c2b) | -
(No1) | 5.2214e-06 prot_O70167 [cytosol] + pmet_MA-R08825 [endoplasmic reticulum] → ADP [endoplasmic reticulum] + H+ [endoplasmic reticulum] + phosphatidylinositol-3,5-bisphosphate [endoplasmic reticulum] | several | - | Pik3c2g | -
(No2) | 5.2214e-06 prot_Q61194 [cytosol] + pmet_MA-R08825 [endoplasmic reticulum] → ADP [endoplasmic reticulum] + H+ [endoplasmic reticulum] + phosphatidylinositol-3,5-bisphosphate [endoplasmic reticulum] | several | - | Pik3c2a | -
(No2) | 5.2214e-06 prot_P70181 [cytosol] + pmet_MA-R06581 [endoplasmic reticulum] → 1-phosphatidyl-1D-myo-inositol-5-phosphate [endoplasmic reticulum] + ADP [endoplasmic reticulum] + H+ [endoplasmic reticulum] | several | - | Pip5k1b | -
(No3) | 5.2214e-06 prot_O70161 [cytosol] + pmet_MA-R06581 [endoplasmic reticulum] → 1-phosphatidyl-1D-myo-inositol-5-phosphate [endoplasmic reticulum] + ADP [endoplasmic reticulum] + H+ [endoplasmic reticulum] | several | - | Pip5k1c | -
(No4) | 5.2214e-06 prot_Q6U7H8 [cytosol] + pmet_MA-R06581 [endoplasmic reticulum] → 1-phosphatidyl-1D-myo-inositol-5-phosphate [endoplasmic reticulum] + ADP [endoplasmic reticulum] + H+ [endoplasmic reticulum] | several | - | Pip5kl1 | -

Subsystem: Inositol phosphate metabolism